One subsystem of AGORA 1.03 Sulfolobus solfataricus P2, a genome-scale metabolic model of Sulfolobus solfataricus P2: 5 reactions and 6 genes.

- L-Glutamate 1-semialdehyde <=> 5-Amino-4-oxopentanoate in the cytosol. glutamate-1-semialdehyde aminotransferase (EC 5.4.3.8), encoded by g.637.peg.143.
- 2 5-Amino-4-oxopentanoate => 2 Water + proton + Porphobilinogen in the cytosol. Porphobilinogen Synthase (EC 4.2.1.24), encoded by g.637.peg.920.
- Water + 4 Porphobilinogen => Hydroxymethylbilane + 4 Ammonium in the cytosol. Hydroxymethylbilane Synthase (EC 2.5.1.61, 4.3.1.8), encoded by g.637.peg.806.
- Hydroxymethylbilane => Water + Uroporphyrinogen III in the cytosol. Uroporphyrinogen-Iii Synthase (EC 4.2.1.75), encoded by g.637.peg.874 or g.637.peg.1713.
- Farnesyl diphosphate + Water + Protoheme => Heme O + Diphosphate in the cytosol. Heme O synthase (EC 2.5.1.-), encoded by g.637.peg.2013.

Genes: g.637.peg.143, g.637.peg.2013, g.637.peg.806, g.637.peg.920, g.637.peg.874, g.637.peg.1713

Subsystem: Heme synthesis